Lactobacillus plantarum EGD-AQ4 (Tjmoutinho/Lactobacillus): Steroid biosynthesis
Organism: Lactiplantibacillus plantarum EGD-AQ4
4 reactions and 1 gene.
The model file names no subsystems; reactions are grouped by the subsystem or pathway that their identifiers have in BiGG, VMH, KEGG or MetaCyc, so a group may be only a fragment of its pathway.

- S-Adenosyl-L-methionine + Cycloartenol ⇌ S-Adenosyl-homocysteine + H+ + 24-Methylenecycloartanol in the cytosol. rxn07312 (EC 2.1.1.41), encoded by 1382301_._3_._peg_._508.
- S-Adenosyl-L-methionine + Zymosterol ⇌ S-Adenosyl-homocysteine + H+ + Fecosterol in the cytosol. S-Adenosyl-L-methionine:zymosterol C-methyltransferase (EC 2.1.1.41), encoded by 1382301_._3_._peg_._508.
- Lanosterol → Squalene 2,3-oxide in the cytosol. (S)-2,3-Epoxysqualene mutase (cyclizing, lanosterol-forming) (EC 5.4.99.7), no gene assigned.
- H2O + NADP + Squalene 2,3-oxide → NADPH + O2 + H+ + Supraene in the cytosol. squalene,NADPH:oxygen oxidoreductase (2,3-epoxidizing) (EC 1.14.13.132, 1.14.99.7), no gene assigned.